A KEGG organism pathway
Organism: Boudabousia tangfeifanii (Prokaryotes > Bacteria > Actinomycetota > Boudabousia)
Projected from a reference pathway through KEGG orthologs, so not all of it need apply to this organism.

Reaction sequence 1
1) Glycerone phosphate <=> D-Glyceraldehyde 3-phosphate. D-Glyceraldehyde 3-phosphate <=> Glycerone phosphate (R01015, EC 5.3.1.1). Catalysed by triosephosphate isomerase (TIM): BK816_04220.
2) D-Glyceraldehyde 3-phosphate <=> 3-Phospho-D-glyceroyl phosphate. D-Glyceraldehyde 3-phosphate + Orthophosphate + NAD+ <=> 3-Phospho-D-glyceroyl phosphate + NADH + H+ (R01061, EC 1.2.1.12). Catalysed by glyceraldehyde 3-phosphate dehydrogenase (phosphorylating): BK816_04210.
3) 3-Phospho-D-glyceroyl phosphate <=> 3-Phospho-D-glycerate. ATP + 3-Phospho-D-glycerate <=> ADP + 3-Phospho-D-glyceroyl phosphate (R01512, EC 2.7.2.3). Catalysed by phosphoglycerate kinase: BK816_04215.
4) 3-Phospho-D-glycerate <=> 2-Phospho-D-glycerate. 2-Phospho-D-glycerate <=> 3-Phospho-D-glycerate (R01518, EC 5.4.2.11). Catalysed by 2,3-bisphosphoglycerate-dependent phosphoglycerate mutase: BK816_07950, BK816_08385.
5) 2-Phospho-D-glycerate <=> Phosphoenolpyruvate. 2-Phospho-D-glycerate <=> Phosphoenolpyruvate + H2O (R00658, EC 4.2.1.11). Catalysed by enolase 1/2/3: BK816_06365.
6) Phosphoenolpyruvate => Pyruvate. ATP + Pyruvate <=> ADP + Phosphoenolpyruvate (R00200, EC 2.7.1.40). Catalysed by pyruvate kinase: BK816_03990.

Reaction sequence 2
1) L-Aspartate => 4-Phospho-L-aspartate. ATP + L-Aspartate <=> ADP + 4-Phospho-L-aspartate (R00480, EC 2.7.2.4). Catalysed by aspartate kinase: BK816_00660.
2) 4-Phospho-L-aspartate => L-Aspartate 4-semialdehyde. L-Aspartate 4-semialdehyde + Orthophosphate + NADP+ <=> 4-Phospho-L-aspartate + NADPH + H+ (R02291, EC 1.2.1.11). Catalysed by aspartate-semialdehyde dehydrogenase: BK816_01290.
3) L-Aspartate 4-semialdehyde => L-Homoserine. L-Homoserine + NAD+ <=> L-Aspartate 4-semialdehyde + NADH + H+ (R01773, EC 1.1.1.3). Catalysed by homoserine dehydrogenase: BK816_00665. Alternatively: L-Homoserine + NADP+ <=> L-Aspartate 4-semialdehyde + NADPH + H+ (R01775, EC 1.1.1.3). Catalysed by homoserine dehydrogenase: BK816_00665.
4) L-Homoserine => O-Phospho-L-homoserine. ATP + L-Homoserine <=> ADP + O-Phospho-L-homoserine (R01771, EC 2.7.1.39). Catalysed by homoserine kinase: BK816_00675.
5) O-Phospho-L-homoserine => L-Threonine. O-Phospho-L-homoserine + H2O <=> L-Threonine + Orthophosphate (R01466, EC 4.2.3.1). Catalysed by threonine synthase: BK816_00670.

Reaction sequence 3
1) L-Serine => O-Acetyl-L-serine. L-Serine + Acetyl-CoA <=> O-Acetyl-L-serine + CoA (R00586, EC 2.3.1.30). Catalysed by serine O-acetyltransferase: BK816_00275.
2) O-Acetyl-L-serine + Hydrogen sulfide => L-Cysteine. O-Acetyl-L-serine + Hydrogen sulfide <=> L-Cysteine + Acetate (R00897, EC 2.5.1.47). Catalysed by cysteine synthase: BK816_00270.

Reaction sequence 4 (genes listed for only part of it)
1) L-Aspartate => 4-Phospho-L-aspartate. Reaction R00480 (BK816_00660), as in step 1 of reaction sequence 2.
2) 4-Phospho-L-aspartate => L-Aspartate 4-semialdehyde. Reaction R02291 (BK816_01290), as in step 2 of reaction sequence 2.
3) L-Aspartate 4-semialdehyde => (2S,4S)-4-Hydroxy-2,3,4,5-tetrahydrodipicolinate. L-Aspartate 4-semialdehyde + Pyruvate <=> (2S,4S)-4-Hydroxy-2,3,4,5-tetrahydrodipicolinate + H2O (R10147, EC 4.3.3.7). Catalysed by 4-hydroxy-tetrahydrodipicolinate synthase: BK816_05110, BK816_05845.
4) (2S,4S)-4-Hydroxy-2,3,4,5-tetrahydrodipicolinate => 2,3,4,5-Tetrahydrodipicolinate. 2,3,4,5-Tetrahydrodipicolinate + NAD+ + H2O <=> (2S,4S)-4-Hydroxy-2,3,4,5-tetrahydrodipicolinate + NADH + H+ (R04198, EC 1.17.1.8). Catalysed by 4-hydroxy-tetrahydrodipicolinate reductase: BK816_05855. Alternatively: 2,3,4,5-Tetrahydrodipicolinate + NADP+ + H2O <=> (2S,4S)-4-Hydroxy-2,3,4,5-tetrahydrodipicolinate + NADPH + H+ (R04199, EC 1.17.1.8). Catalysed by 4-hydroxy-tetrahydrodipicolinate reductase: BK816_05855.
5) 2,3,4,5-Tetrahydrodipicolinate => N-Succinyl-2-L-amino-6-oxoheptanedioate. Succinyl-CoA + 2,3,4,5-Tetrahydrodipicolinate + H2O <=> CoA + N-Succinyl-2-L-amino-6-oxoheptanedioate (R04365, EC 2.3.1.117). Catalysed by 2,3,4,5-tetrahydropyridine-2,6-dicarboxylate N-succinyltransferase: BK816_03240.
6) N-Succinyl-2-L-amino-6-oxoheptanedioate => N-Succinyl-LL-2,6-diaminoheptanedioate. Reaction R04475. No gene is listed for this step.
7) N-Succinyl-LL-2,6-diaminoheptanedioate => LL-2,6-Diaminoheptanedioate. N-Succinyl-LL-2,6-diaminoheptanedioate + H2O <=> Succinate + LL-2,6-Diaminoheptanedioate (R02734, EC 3.5.1.18). Catalysed by succinyl-diaminopimelate desuccinylase: BK816_06535.
8) LL-2,6-Diaminoheptanedioate <=> meso-2,6-Diaminoheptanedioate (R02735, EC 5.1.1.7). Catalysed by diaminopimelate epimerase: BK816_05780.
9) meso-2,6-Diaminoheptanedioate => L-Lysine. meso-2,6-Diaminoheptanedioate <=> L-Lysine + CO2 (R00451, EC 4.1.1.20). Catalysed by diaminopimelate decarboxylase: BK816_03600.

Reaction sequence 5 (genes listed for only part of it)
1) L-Aspartate => 4-Phospho-L-aspartate. Reaction R00480 (BK816_00660), as in step 1 of reaction sequence 2.
2) 4-Phospho-L-aspartate => L-Aspartate 4-semialdehyde. Reaction R02291 (BK816_01290), as in step 2 of reaction sequence 2.
3) L-Aspartate 4-semialdehyde => L-Homoserine. Reaction R01773 (BK816_00665), as in step 3 of reaction sequence 2. Alternatively: Reaction R01775 (BK816_00665), as in step 3 of reaction sequence 2.
4) L-Homoserine => O-Succinyl-L-homoserine. Succinyl-CoA + L-Homoserine <=> CoA + O-Succinyl-L-homoserine (R01777, EC 2.3.1.46). Catalysed by homoserine O-acetyltransferase/O-succinyltransferase: BK816_04860.
5) O-Succinyl-L-homoserine => L-Cystathionine. Reaction R03260. No gene is listed for this step.
6) From the product of step 3: L-Homoserine => O-Phospho-L-homoserine. Reaction R01771 (BK816_00675), as in step 4 of reaction sequence 2.
7) O-Phospho-L-homoserine => L-Cystathionine. Reaction R13363. No gene is listed for this step.
8) L-Cystathionine => L-Homocysteine. L-Cystathionine + H2O <=> L-Homocysteine + Ammonia + Pyruvate (R01286, EC 4.4.1.13). Catalysed by cysteine-S-conjugate beta-lyase: BK816_01710; cysteine-S-conjugate beta-lyase: BK816_03160.
9) L-Homocysteine => L-Methionine. 5-Methyltetrahydropteroyltri-L-glutamate + L-Homocysteine <=> Tetrahydropteroyltri-L-glutamate + L-Methionine (R04405, EC 2.1.1.14). Catalysed by 5-methyltetrahydropteroyltriglutamate--homocysteine methyltransferase: BK816_06520.

Reaction sequence 6 (genes listed for only part of it)
1) Phosphoenolpyruvate + D-Erythrose 4-phosphate => 2-Dehydro-3-deoxy-D-arabino-heptonate 7-phosphate. Phosphoenolpyruvate + D-Erythrose 4-phosphate + H2O <=> 2-Dehydro-3-deoxy-D-arabino-heptonate 7-phosphate + Orthophosphate (R01826, EC 2.5.1.54). Catalysed by 3-deoxy-7-phosphoheptulonate synthase: BK816_04775.
2) 2-Dehydro-3-deoxy-D-arabino-heptonate 7-phosphate => 3-Dehydroquinate. 2-Dehydro-3-deoxy-D-arabino-heptonate 7-phosphate <=> 3-Dehydroquinate + Orthophosphate (R03083, EC 4.2.3.4). Catalysed by shikimate kinase / 3-dehydroquinate synthase: BK816_04315.
3) 3-Dehydroquinate => 3-Dehydroshikimate. 3-Dehydroquinate <=> 3-Dehydroshikimate + H2O (R03084, EC 4.2.1.10). Catalysed by 3-dehydroquinate dehydratase I: BK816_01300.
4) 3-Dehydroshikimate => Shikimate. Reaction R02413. No gene is listed for this step.
5) Shikimate => Shikimate 3-phosphate. ATP + Shikimate <=> ADP + Shikimate 3-phosphate (R02412, EC 2.7.1.71). Catalysed by shikimate kinase / 3-dehydroquinate synthase: BK816_04315.
6) Shikimate 3-phosphate => 5-O-(1-Carboxyvinyl)-3-phosphoshikimate. Phosphoenolpyruvate + Shikimate 3-phosphate <=> Orthophosphate + 5-O-(1-Carboxyvinyl)-3-phosphoshikimate (R03460, EC 2.5.1.19). Catalysed by 3-phosphoshikimate 1-carboxyvinyltransferase: BK816_03530.
7) 5-O-(1-Carboxyvinyl)-3-phosphoshikimate => Chorismate. 5-O-(1-Carboxyvinyl)-3-phosphoshikimate <=> Chorismate + Orthophosphate (R01714, EC 4.2.3.5). Catalysed by chorismate synthase: BK816_04310.

Reaction sequence 7 (genes listed for only part of it)
1) Chorismate => Anthranilate. Chorismate + Ammonia <=> Anthranilate + Pyruvate + H2O (R00985, EC 4.1.3.27). Catalysed by anthranilate synthase component I: BK816_08420; anthranilate synthase component II: BK816_08425. Alternatively: Chorismate + L-Glutamine <=> Anthranilate + Pyruvate + L-Glutamate (R00986, EC 4.1.3.27). Catalysed by anthranilate synthase component I: BK816_08420; anthranilate synthase component II: BK816_08425.
2) Anthranilate => N-(5-Phospho-D-ribosyl)anthranilate. N-(5-Phospho-D-ribosyl)anthranilate + Diphosphate <=> Anthranilate + 5-Phospho-alpha-D-ribose 1-diphosphate (R01073, EC 2.4.2.18). Catalysed by anthranilate phosphoribosyltransferase: BK816_08430.
3) N-(5-Phospho-D-ribosyl)anthranilate <=> 1-(2-Carboxyphenylamino)-1-deoxy-D-ribulose 5-phosphate (R03509, EC 5.3.1.24). Catalysed by phosphoribosyl isomerase A: BK816_08445.
4) 1-(2-Carboxyphenylamino)-1-deoxy-D-ribulose 5-phosphate => Indoleglycerol phosphate. Reaction R03508. No gene is listed for this step.
5) Indoleglycerol phosphate => L-Tryptophan. L-Serine + Indoleglycerol phosphate <=> L-Tryptophan + D-Glyceraldehyde 3-phosphate + H2O (R02722, EC 4.2.1.20). Catalysed by tryptophan synthase alpha chain: BK816_08440; tryptophan synthase beta chain: BK816_06965.

Reaction sequence 8 (genes listed for only part of it)
1) D-Fructose 6-phosphate + D-Glyceraldehyde 3-phosphate <=> D-Erythrose 4-phosphate + D-Xylulose 5-phosphate (R01067, EC 2.2.1.1). Catalysed by transketolase: BK816_04235.
2) D-Erythrose 4-phosphate + D-Fructose 6-phosphate <=> Sedoheptulose 7-phosphate + D-Glyceraldehyde 3-phosphate. Reaction R08575. No gene is listed for this step.
3) Sedoheptulose 7-phosphate + D-Glyceraldehyde 3-phosphate <=> D-Ribose 5-phosphate + D-Xylulose 5-phosphate (R01641, EC 2.2.1.1). Catalysed by transketolase: BK816_04235.
4) D-Xylulose 5-phosphate <=> D-Ribulose 5-phosphate. D-Ribulose 5-phosphate <=> D-Xylulose 5-phosphate (R01529, EC 5.1.3.1). Catalysed by ribulose-phosphate 3-epimerase: BK816_04400.
5) D-Ribulose 5-phosphate <=> D-Ribose 5-phosphate. D-Ribose 5-phosphate <=> D-Ribulose 5-phosphate (R01056, EC 5.3.1.6). Catalysed by ribose 5-phosphate isomerase B: BK816_03090.

Reaction sequence 9
1) Chorismate <=> Prephenate (R01715, EC 5.4.99.5). Catalysed by chorismate mutase: BK816_03170; chorismate mutase: BK816_00680.
2) Prephenate => Phenylpyruvate. Prephenate <=> Phenylpyruvate + H2O + CO2 (R01373, EC 4.2.1.51). Catalysed by prephenate dehydratase: BK816_00710.
3) Phenylpyruvate => L-Phenylalanine. L-Phenylalanine + 2-Oxoglutarate <=> Phenylpyruvate + L-Glutamate (R00694, EC 2.6.1.1). Catalysed by aspartate aminotransferase: BK816_01940.

Reaction sequence 10
1) Chorismate => Prephenate. Reaction R01715 (BK816_03170, BK816_00680), as in step 1 of reaction sequence 9.
2) Prephenate => 3-(4-Hydroxyphenyl)pyruvate. Prephenate + NAD+ <=> 3-(4-Hydroxyphenyl)pyruvate + CO2 + NADH + H+ (R01728, EC 1.3.1.12). Catalysed by prephenate dehydrogenase: BK816_04490.
3) 3-(4-Hydroxyphenyl)pyruvate => L-Tyrosine. L-Tyrosine + 2-Oxoglutarate <=> 3-(4-Hydroxyphenyl)pyruvate + L-Glutamate (R00734, EC 2.6.1.1). Catalysed by aspartate aminotransferase: BK816_01940.

Reaction sequence 11 (genes listed for only part of it)
1) L-Methionine => S-Adenosyl-L-methionine. Orthophosphate + Diphosphate + S-Adenosyl-L-methionine <=> ATP + L-Methionine + H2O (R00177, EC 2.5.1.6). Catalysed by S-adenosylmethionine synthetase: BK816_01045, BK816_04380, BK816_07180.
2) S-Adenosyl-L-methionine => S-Adenosyl-L-homocysteine. Reaction R10404. No gene is listed for this step.
3) S-Adenosyl-L-homocysteine => S-Ribosyl-L-homocysteine. S-Adenosyl-L-homocysteine + H2O <=> S-Ribosyl-L-homocysteine + Adenine (R00194, EC 3.2.2.9). Catalysed by adenosylhomocysteine nucleosidase: BK816_00135.
4) S-Ribosyl-L-homocysteine => L-Homocysteine. S-Ribosyl-L-homocysteine <=> (S)-4,5-Dihydroxypentane-2,3-dione + L-Homocysteine (R01291, EC 4.4.1.21). Catalysed by S-ribosylhomocysteine lyase: BK816_00140.
5) L-Homocysteine => L-Cystathionine. Reaction R10305. No gene is listed for this step.
6) L-Cystathionine => L-Cysteine. Reaction R01001. No gene is listed for this step.

Further reactions
* 3-Methyl-2-oxobutanoic acid <=> L-Valine. L-Valine + 2-Oxoglutarate <=> 3-Methyl-2-oxobutanoic acid + L-Glutamate (R01214, EC 2.6.1.42). Catalysed by branched-chain amino acid aminotransferase: BK816_02945.
* (S)-3-Methyl-2-oxopentanoic acid <=> L-Isoleucine. L-Isoleucine + 2-Oxoglutarate <=> (S)-3-Methyl-2-oxopentanoic acid + L-Glutamate (R02199, EC 2.6.1.42). Catalysed by branched-chain amino acid aminotransferase: BK816_02945.
* L-Arginine => L-Ornithine + Urea. L-Arginine + H2O <=> L-Ornithine + Urea (R00551, EC 3.5.3.1). Catalysed by arginase: BK816_03120.
* D-Fructose 1,6-bisphosphate <=> D-Glyceraldehyde 3-phosphate. D-Fructose 1,6-bisphosphate <=> Glycerone phosphate + D-Glyceraldehyde 3-phosphate (R01068, EC 4.1.2.13). Catalysed by fructose-bisphosphate aldolase, class II: BK816_04990, BK816_07355.
* (S)-1-Pyrroline-5-carboxylate => L-Proline. L-Proline + NADP+ <=> (S)-1-Pyrroline-5-carboxylate + NADPH + H+ (R01251, EC 1.5.1.2). Catalysed by pyrroline-5-carboxylate reductase: BK816_06195.
* L-Arogenate => L-Phenylalanine. L-Arogenate <=> L-Phenylalanine + H2O + CO2 (R00691, EC 4.2.1.51). Catalysed by prephenate dehydratase: BK816_00710.
* D-Ribose 5-phosphate => 5-Phospho-alpha-D-ribose 1-diphosphate. ATP + D-Ribose 5-phosphate <=> AMP + 5-Phospho-alpha-D-ribose 1-diphosphate (R01049, EC 2.7.6.1). Catalysed by ribose-phosphate pyrophosphokinase: BK816_06600.
* 5-(5-Phospho-D-ribosylaminoformimino)-1-(5-phosphoribosyl)-imidazole-4-carboxamide <=> N-(5'-Phospho-D-1'-ribulosylformimino)-5-amino-1-(5''-phospho-D-ribosyl)-4-imidazolecarboxamide (R04640, EC 5.3.1.16). Catalysed by phosphoribosyl isomerase A: BK816_08445.
* D-erythro-1-(Imidazol-4-yl)glycerol 3-phosphate => 3-(Imidazol-4-yl)-2-oxopropyl phosphate. D-erythro-1-(Imidazol-4-yl)glycerol 3-phosphate <=> 3-(Imidazol-4-yl)-2-oxopropyl phosphate + H2O (R03457, EC 4.2.1.19). Catalysed by imidazoleglycerol-phosphate dehydratase / histidinol-phosphatase: BK816_02535.
* L-Histidinol phosphate => L-Histidinol. L-Histidinol phosphate + H2O <=> L-Histidinol + Orthophosphate (R03013, EC 3.1.3.15). Catalysed by imidazoleglycerol-phosphate dehydratase / histidinol-phosphatase: BK816_02535.
* L-Aspartate <=> Oxaloacetate. L-Aspartate + 2-Oxoglutarate <=> Oxaloacetate + L-Glutamate (R00355, EC 2.6.1.1). Catalysed by aspartate aminotransferase: BK816_01940.
* L-Aspartate => L-Asparagine. ATP + L-Aspartate + L-Glutamine + H2O <=> AMP + Diphosphate + L-Asparagine + L-Glutamate (R00578, EC 6.3.5.4). Catalysed by asparagine synthase (glutamine-hydrolysing): BK816_03320.
* L-Glutamate => L-Glutamine. ATP + L-Glutamate + Ammonia <=> ADP + Orthophosphate + L-Glutamine (R00253, EC 6.3.1.2). Catalysed by glutamine synthetase: BK816_04180, BK816_05380.
* Glycine <=> L-Serine. 5,10-Methylenetetrahydrofolate + Glycine + H2O <=> Tetrahydrofolate + L-Serine (R00945, EC 2.1.2.1). Catalysed by glycine hydroxymethyltransferase: BK816_06650.
* L-Serine => Pyruvate. L-Serine <=> Pyruvate + Ammonia (R00220, EC 4.3.1.17). Catalysed by L-serine dehydratase: BK816_00145.
* (S)-1-Pyrroline-5-carboxylate => L-Proline. L-Proline + NAD+ <=> (S)-1-Pyrroline-5-carboxylate + NADH + H+ (R01248, EC 1.5.1.2). Catalysed by pyrroline-5-carboxylate reductase: BK816_06195.
* O-Phospho-L-serine => L-Cysteine. O-Phospho-L-serine + Hydrogen sulfide <=> L-Cysteine + Orthophosphate (R07274, EC 2.5.1.47). Catalysed by cysteine synthase: BK816_00270.
* L-Leucine <=> 4-Methyl-2-oxopentanoate. L-Leucine + 2-Oxoglutarate <=> 4-Methyl-2-oxopentanoate + L-Glutamate (R01090, EC 2.6.1.42). Catalysed by branched-chain amino acid aminotransferase: BK816_02945.

Name of this pathway: Biosynthesis of amino acids - Boudabousia tangfeifanii
KEGG pathway avu01230
Class: Pathway map

Modules complete in this genome
* Cysteine biosynthesis, serine => cysteine (M00021)
* Glycolysis, core module involving three-carbon compounds (M00002)
* PRPP biosynthesis, ribose-5P => PRPP (M00005)
* Threonine biosynthesis, aspartate => homoserine => threonine (M00018)
